Pyrimidine catabolism in Parabacteroides goldsteinii DSM 19448 WAL 12034
Subsystem of AGORA2 Parabacteroides goldsteinii DSM 19448 WAL 12034, a genome-scale metabolic model of Parabacteroides goldsteinii DSM 19448 WAL 12034, version 2.01. It holds 5 reactions and 4 genes.
Reactions are grouped by the subsystem they have in other AGORA2 strains.

1. Cytidine Deaminase (CYTD), EC 3.5.4.5
   Cytidine + H2O + H+ → Ammonium + Uridine  (cytoplasm)
   Genes: HMPREF1535_RS22955
   Rhea 16072; KEGG R01878; MetaNetX MNXR97039

2. DCMP Deaminase (DCMPDA), EC 3.5.4.12
   dCMP + H2O + H+ ⇌ dUMP + Ammonium  (cytoplasm)
   Genes: HMPREF1535_RS24795
   Rhea 22927; KEGG R01663; MetaNetX MNXR97185

3. 5-Nucleotidase (dUMP) (NTD1), EC 3.1.3.5, 3.1.3.89
   dUMP + H2O → Deoxyuridine + phosphate  (cytoplasm)
   Genes: HMPREF1535_RS11475
   Rhea 29358; KEGG R02102; MetaNetX MNXR102028

4. Deoxycytidine Deaminase (DCYTD), EC 3.5.4.5
   Deoxycytidine + H2O + H+ → Deoxyuridine + Ammonium  (cytoplasm)
   Genes: HMPREF1535_RS22955
   Rhea 13436; KEGG R02485; MetaNetX MNXR97207

5. DUTP Diphosphatase (DUTPDP), EC 3.6.1.-, 3.6.1.23, 3.6.1.9
   dUTP + H2O → dUMP + H+ + Diphosphate  (cytoplasm)
   Genes: HMPREF1535_RS09775
   Rhea 10251; KEGG R02100; MetaNetX MNXR97822